NAD metabolism in Escherichia coli KTE199
Subsystem of AGORA2 Escherichia coli KTE199, a genome-scale metabolic model of Escherichia coli KTE199, version 2.01. It holds 22 reactions and 28 genes.

1. L-aspartate oxidase (ASPO1), EC 1.4.3.16
   L-aspartate + H2O + O2 -> Hydrogen peroxide + Ammonium + Oxaloacetate  (cytosol)
   Genes: A159_RS13875 or WP_001551512.1

2. L-aspartate oxidase (ASPO5), EC 1.4.3.16
   L-aspartate + Fumarate -> H+ + Iminoaspartate + Succinate  (cytosol)

3. quinolinate synthase (QULNS), EC 4.1.99.-
   Dihydroxyacetone phosphate + Iminoaspartate -> 2 H2O + phosphate + quinolinate(2-)  (cytosol)
   Genes: 1181745.3.5257.peg

4. Nicotinate-Nucleotide Diphosphorylase (Carboxylating) (NNDPR), EC 2.4.2.19
   2 H+ + 5-Phospho-alpha-D-ribose 1-diphosphate + quinolinate(2-) -> CO2 + Nicotinate D-ribonucleotide + Diphosphate  (cytosol)
   Genes: 1181745.3.4626.peg

5. Nicotinate-Nucleotide Adenylyltransferase (NNATr), EC 2.7.7.1, 2.7.7.18
   ATP + H+ + Nicotinate D-ribonucleotide -> Deamino-NAD+ + Diphosphate  (cytosol)
   Genes: 1181745.3.5159_4.peg

6. NAD synthase (nh3) (NADS1), EC 6.3.1.5, 6.3.5.1
   ATP + Deamino-NAD+ + Ammonium -> AMP + H+ + NAD+ + Diphosphate  (cytosol)
   Genes: 1181745.3.614.peg

7. NAD Synthase (Glutamine-Hydrolysing) (NADS2), EC 6.3.5.1
   ATP + Deamino-NAD+ + L-glutamine + H2O -> AMP + L-glutamate + H+ + NAD+ + Diphosphate  (cytosol)
   Genes: WP_001551475.1

8. Deamino-NAD+ Nucleotidohydrolase (r0584), EC 3.6.1.9
   Deamino-NAD+ + H2O <-> AMP + 2 H+ + Nicotinate D-ribonucleotide  (cytosol)
   Genes: WP_001315120.1

9. Nicotinate-nucleotide dimethylbenzimidazole phosphoribosyltransferase (NNDMBRT), EC 2.4.2.21
   5,6-Dimethylbenzimidazole + Nicotinate D-ribonucleotide -> N1-(5-Phospho-alpha-D-ribosyl)-5,6-dimethylbenzimidazole + H+ + Nicotinate  (cytosol)
   Genes: A159_RS17050 or WP_001193830.1

10. NAPRTase (NAPRT), EC 2.4.2.11
   H+ + Nicotinate + 5-Phospho-alpha-D-ribose 1-diphosphate -> Nicotinate D-ribonucleotide + Diphosphate  (cytosol)
   Genes: WP_001305916.1 or A159_RS20090

11. Nicotinate D-Ribonucleotide Phosphohydrolase (NT5C), EC 3.1.3.-, 3.1.3.5
   H2O + Nicotinate D-ribonucleotide -> Nicotinate D-ribonucleoside + phosphate  (cytosol)
   Genes: A159_RS01375

12. nucleotide phosphatase (NP1_r), EC 2.4.2.1
   H+ + Nicotinate + alpha-D-Ribose 1-phosphate <-> Nicotinate D-ribonucleoside + phosphate  (cytosol)
   Genes: A159_RS03795 or (WP_001551432.1 or WP_000224877.1)

13. L-aspartate oxidase (ASPO6), EC 1.4.3.16
   L-aspartate + O2 -> Hydrogen peroxide + H+ + Iminoaspartate  (cytosol)
   Genes: 1181745.3.2312.peg

14. NAD diphosphatase (NADDP), EC 3.6.1.22, 3.6.1.9
   H2O + NAD+ -> AMP + 2 H+ + NMN  (cytosol)
   Genes: WP_001315120.1

15. nicotinamide-nucleotide adenylyltransferase (NMNAT), EC 2.7.7.1, 2.7.7.18
   ATP + H+ + NMN -> NAD+ + Diphosphate  (cytosol)
   Genes: A159_RS03765 or A159_RS00680

16. NMN phosphatase (NMNPH), EC 3.1.3.2
   ADP + H+ + NMN -> ATP + N-Ribosylnicotinamide  (cytosol)
   Genes: A159_RS03765 or A159_RS03570

17. Purine-Nucleoside Phosphorylase (PNP), EC 2.4.2.-, 2.4.2.1
   phosphate + N-Ribosylnicotinamide <-> H+ + Nicotinamide + alpha-D-Ribose 1-phosphate  (cytosol)
   Genes: A159_RS03795 or (WP_000224877.1 or WP_001551432.1)

18. nicotinamidase (NNAM), EC 3.5.1.19
   H2O + Nicotinamide -> Nicotinate + Ammonium  (cytosol)
   Genes: A159_RS21785

19. NAD Kinase (NADK), EC 2.7.1.23
   ATP + NAD+ -> ADP + H+ + NADP+  (cytosol)
   Genes: A159_RS13685

20. NAD kinase (dTTP) (NADK2), EC 2.7.1.23
   dTTP + NAD+ -> dTDP + H+ + NADP+  (cytosol)
   Genes: A159_RS13685

21. NADP phosphatase (NADPPPS), EC 3.1.3.-, 3.1.3.1, 3.1.3.2
   H2O + NADP+ -> NAD+ + phosphate  (cytosol)
   Genes: WP_001298457.1

22. NAD(P) transhydrogenase (B-specific) (THD1), EC 1.6.1.1
   NAD+ + NADPH <-> NADH + NADP+  (cytosol)
   Genes: (A159_RS06050 or WP_001120810.1) or A159_RS22890 or (A159_RS22895 or WP_001551150.1)